Carbon fixation pathways in prokaryotes - Streptococcus sp. KHUD_012
KEGG pathway stkd00720
Organism: Streptococcus sp. KHUD_012
Projected from a reference pathway through KEGG orthologs, so not all of it need apply to this organism.
Only part of this genome's gene assignments is listed here.
Class: Metabolism > Energy metabolism

Reactions:
  Acetyl-CoA => Malonyl-CoA. ATP + Acetyl-CoA + HCO3- <=> ADP + Orthophosphate + Malonyl-CoA (R00742, EC 6.4.1.2). Catalysed by acetyl-CoA carboxylase carboxyl transferase subunit beta: accD (ABVF55_09015).
